Metabolite Repair in an organism or community that the file does not name
Subsystem of SRR9206021.asm1 (Gibbons-Lab/2021_microbiome_course_data), a genome-scale metabolic model of an organism or community that the file does not name. It holds 8 reactions and 2 genes.
The model file names no subsystems; reactions are grouped by the subsystem or pathway that their identifiers have in BiGG, VMH, KEGG or MetaCyc, so a group may be only a fragment of its pathway.

1. NADH hydratase
   H2O + Nicotinamide adenine dinucleotide - reduced => (R)-NADHX  (cytosol)
   Genes: k141_119_34 (can also be spontaneous)

2. NADHX epimerase
   Adenosine 5'-(3-{5-[(2S)-5-carbamoyl-2-hydroxy-3,4-dihydropyridin-1-yl]-5-deoxy-?-D-ribofuranosyl} dihydrogen diphosphate) <=> (R)-NADHX  (cytosol)
   Genes: k141_128_1

3. NADH hydratase
   H2O + Nicotinamide adenine dinucleotide - reduced => Adenosine 5'-(3-{5-[(2S)-5-carbamoyl-2-hydroxy-3,4-dihydropyridin-1-yl]-5-deoxy-?-D-ribofuranosyl} dihydrogen diphosphate)  (cytosol)
   Genes: k141_119_34 (can also be spontaneous)

4. NADHX dehydratase
   ADP + Adenosine 5'-(3-{5-[(2S)-5-carbamoyl-2-hydroxy-3,4-dihydropyridin-1-yl]-5-deoxy-?-D-ribofuranosyl} dihydrogen diphosphate) => AMP + H+ + Nicotinamide adenine dinucleotide - reduced + Phosphate  (cytosol)
   Genes: k141_128_1

5. NADPH hydratase
   H2O + Nicotinamide adenine dinucleotide phosphate - reduced => (R)-NADPHX  (cytosol)
   Genes: k141_119_34 (can also be spontaneous)

6. NADPHX epimerase
   (R)-NADPHX <=> (S)-NADPHX  (cytosol)
   Genes: k141_128_1

7. NADPHX dehydratase
   ADP + (S)-NADPHX => AMP + H+ + Nicotinamide adenine dinucleotide phosphate - reduced + Phosphate  (cytosol)
   Genes: k141_128_1

8. NADPH hydratase
   H2O + Nicotinamide adenine dinucleotide phosphate - reduced => (S)-NADPHX  (cytosol)
   Genes: k141_119_34 (can also be spontaneous)